KBase model GCF_000191145.1: Pyrimidine metabolism
Organism: Acinetobacter pittii PHEA-2
33 reactions and 33 genes.
The model file names no subsystems; reactions are grouped by the subsystem or pathway that their identifiers have in BiGG, VMH, KEGG or MetaCyc, so a group may be only a fragment of its pathway.

reaction | equation | compartment | EC | gene rule | PMID
rxn00364_c0: ATP:CMP phosphotransferase | ATP + CMP + H+ <=> ADP + CDP | cytosol | 2.7.4.14, 2.7.4.25 | cmk [BDGL_000961] | -
rxn06076_c0: 2'-Deoxycytidine diphosphate:oxidized-thioredoxin 2'-oxidoreductase | CDP + trdrd => H2O + dCDP + trdox | cytosol | 1.17.4.1 | nrdB [BDGL_000011] or nrdA [BDGL_000013] | -
rxn01673_c0: ATP:dCDP phosphotransferase | ATP + dCDP <=> ADP + dCTP | cytosol | 2.7.4.6 | ndk [BDGL_003410] | -
rxn01672_c0: dCTP aminohydrolase | H2O + H+ + dCTP => NH3 + dUTP | cytosol | 3.5.4.13 | dcd [BDGL_000054] | -
rxn01678_c0: ATP:dUDP phosphotransferase | ATP + dUDP <=> ADP + dUTP | cytosol | 2.7.4.6 | ndk [BDGL_003410] | -
rxn01519_c0: dUTP nucleotidohydrolase | H2O + dUTP => PPi + 2 H+ + dUMP | cytosol | 3.6.1.19, 3.6.1.23 | dut [BDGL_000150] | -
rxn01521_c0: 2'-Deoxyuridine 5'-monophosphate phosphohydrolase | H2O + dUMP => Phosphate + Deoxyuridine | cytosol | 3.1.3.5 | BDGL_001126 or (surE [BDGL_001902] and pho2 [BDGL_001232]) | -
rxn01799_c0: deoxyuridine:orthophosphate 2-deoxy-D-ribosyltransferase | Phosphate + Deoxyuridine <=> Uracil + deoxyribose-1-phosphate | cytosol | 2.4.2.1, 2.4.2.23, 2.4.2.3 | ybbK [BDGL_002887] | -
rxn00776_c0: uracil hydro-lyase (adding D-ribose 5-phosphate;pseudouridine-5'-phosphate-forming) | Uracil + ribose-5-phosphate => H2O + Pseudouridine 5'-phosphate | cytosol | 3.2.-.-, 4.2.1.70 | (rluE [BDGL_001947] and truB [BDGL_002622] and truA [BDGL_003335]) or (rluA [BDGL_001930] and rluC2 [BDGL_003312] and rluD [BDGL_000108] and rluA [BDGL_003016] and rluB [BDGL_000080] and rsuA [BDGL_001606] and rluC [BDGL_003311]) | -
rxn00711_c0: UMP:diphosphate phospho-alpha-D-ribosyltransferase | Uracil + PRPP => PPi + H+ + UMP | cytosol | 2.4.2.9 | upp [BDGL_000031] | -
rxn00708_c0: Uridine 5'-monophosphate phosphohydrolase | H2O + UMP => Phosphate + Uridine | cytosol | 3.1.3.5 | BDGL_001126 | -
rxn00119_c0: ATP:UMP phosphotransferase | ATP + H+ + UMP => ADP + UDP | cytosol | 2.7.4.14, 2.7.4.22, 2.7.4.4 | - | -
rxn01520_c0: 5,10-Methylenetetrahydrofolate:dUMP C-methyltransferase | 5-10-Methylenetetrahydrofolate + dUMP => dTMP + Dihydrofolate | cytosol | 2.1.1.45 | thyA [BDGL_003370] | -
rxn01145_c0: Thymidylate 5'-phosphohydrolase | H2O + dTMP => Phosphate + Thymidine | cytosol | 3.1.3.35, 3.1.3.5 | BDGL_001126 | -
rxn01513_c0: ATP:dTMP phosphotransferase | ATP + H+ + dTMP <=> ADP + dTDP | cytosol | 2.7.4.12, 2.7.4.13, 2.7.4.9 | tmk [BDGL_001997] and BDGL_000351 | -
rxn01512_c0: ATP:dTDP phosphotransferase | ATP + dTDP <=> ADP + TTP | cytosol | 2.7.4.6 | ndk [BDGL_003410] | -
rxn01219_c0: ATP:dCMP phosphotransferase | ATP + H+ + dCMP <=> ADP + dCDP | cytosol | 2.7.4.14, 2.7.4.25 | cmk [BDGL_000961] | -
rxn05289_c0: NADPH:oxidized-thioredoxin oxidoreductase | NADPH + H+ + trdox <=> NADP + trdrd | cytosol | 1.6.4.5, 1.8.1.9 | trxB [BDGL_000138] and trxB [BDGL_001717] | -
rxn06075_c0: 2'-Deoxyuridine 5'-diphosphate:oxidized-thioredoxin 2'-oxidoreductase | UDP + trdrd => H2O + dUDP + trdox | cytosol | 1.17.4.1 | nrdB [BDGL_000011] or nrdA [BDGL_000013] | -
rxn00409_c0: ATP:CDP phosphotransferase | ATP + CDP <=> ADP + CTP | cytosol | 2.7.4.6 | ndk [BDGL_003410] | -
rxn00410_c0: UTP:ammonia ligase(ADP-forming) | ATP + NH3 + UTP <=> ADP + Phosphate + CTP + 2 H+ | cytosol | 6.3.4.2 | pyrG [BDGL_001379] | -
rxn00407_c0: CTP aminohydrolase | H2O + CTP + H+ => NH3 + UTP | cytosol | 3.5.4.13 | dcd [BDGL_000054] | -
rxn00412_c0: UTP:L-glutamine amido-ligase (ADP-forming) | H2O + ATP + L-Glutamine + UTP => ADP + Phosphate + L-Glutamate + CTP + 2 H+ | cytosol | 6.3.4.2 | pyrG [BDGL_001379] | -
rxn00117_c0: ATP:UDP phosphotransferase | ATP + UDP <=> ADP + UTP | cytosol | 2.7.4.6 | ndk [BDGL_003410] | -
rxn01218_c0: 2'-Deoxycytidine 5'-monophosphate phosphohydrolase | H2O + dCMP => Phosphate + Deoxycytidine | cytosol | 3.1.3.-, 3.1.3.5 | BDGL_001126 | -
rxn01362_c0: Orotidine-5'-phosphate:diphosphate phospho-alpha-D-ribosyl-transferase | PRPP + Orotate => PPi + H+ + Orotidylic acid | cytosol | 2.4.2.10 | pyrE [BDGL_002809] | -
rxn00710_c0: orotidine-5'-phosphate carboxy-lyase (UMP-forming) | H+ + Orotidylic acid => CO2 + UMP | cytosol | 4.1.1.23 | pyrF [BDGL_000965] | -
rxn01465_c0: (S)-Dihydroorotate amidohydrolase | H2O + S-Dihydroorotate <=> H+ + N-Carbamoyl-L-aspartate | cytosol | 3.5.2.3 | pyrX [BDGL_000444] and pyrC [BDGL_000345] | -
rxn00363_c0: Cytidine-5'-monophosphate phosphohydrolase | H2O + CMP => Phosphate + Cytidine | cytosol | 3.1.3.5, 3.1.3.91 | BDGL_001126 | -
rxn00707_c0: ITP:cytidine 5'-phosphotransferase | ITP + Cytidine <=> CMP + H+ + IDP | cytosol | 2.7.1.48 | cmk [BDGL_000961] | -
rxn00714_c0: P1,P4-bis(5'-uridyl)-tetraphosphate uridylohydrolase | H2O + UppppU => UTP + H+ + UMP | cytosol | 3.6.1.17 | BDGL_001035 | -
rxn00414_c0: hydrogen-carbonate:L-glutamine amido-ligase (ADP-forming, carbamate-phosphorylating) | H2O + 2 ATP + L-Glutamine + H2CO3 => 2 ADP + Phosphate + L-Glutamate + 2 H+ + Carbamoylphosphate | cytosol | 6.3.5.5 | carB [BDGL_002129] and carA [BDGL_002128] | -
rxn01018_c0: Carbamoyl-phosphate:L-aspartate carbamoyltransferase | L-Aspartate + Carbamoylphosphate => Phosphate + H+ + N-Carbamoyl-L-aspartate | cytosol | 2.1.3.2 | pyrB [BDGL_000443] | -